A KEGG organism pathway
Organism: Aeromonas salmonicida O23A (Prokaryotes > Bacteria > other Gammaproteobacteria > Aeromonas) (part 4 of 9)
The steps and any description are KEGG's general ones. This genome's genes are matched to them by orthology.

[Reaction sequence 36]
1. L-Aspartate <=> Iminoaspartate. L-Aspartate + Oxygen <=> Iminoaspartate + Hydrogen peroxide (R00481, EC 1.4.3.16). Catalysed by L-aspartate oxidase: O23A_p4458.
2. Iminoaspartate <=> Quinolinate. Quinolinate + 2 H2O + Orthophosphate <=> Iminoaspartate + Glycerone phosphate (R04292, EC 2.5.1.72). Catalysed by quinolinate synthase: O23A_p2844.
3. Quinolinate <=> Nicotinate D-ribonucleotide. Nicotinate D-ribonucleotide + Diphosphate + CO2 <=> Quinolinate + 5-Phospho-alpha-D-ribose 1-diphosphate (R03348, EC 2.4.2.19). Catalysed by nicotinate-nucleotide pyrophosphorylase (carboxylating): O23A_p3218.
4. Nicotinate D-ribonucleotide <=> Deamino-NAD+. ATP + Nicotinate D-ribonucleotide <=> Diphosphate + Deamino-NAD+ (R03005, EC 2.7.7.18). Catalysed by nicotinate-nucleotide adenylyltransferase: O23A_p0234.
5. Deamino-NAD+ <=> NAD+. ATP + Deamino-NAD+ + L-Glutamine + H2O <=> AMP + Diphosphate + NAD+ + L-Glutamate (R00257, EC 6.3.5.1). Catalysed by NAD+ synthase (glutamine-hydrolysing): O23A_p2903.

[Reaction sequence 37]
1. D-Fructose 6-phosphate + D-Glyceraldehyde 3-phosphate <=> D-Erythrose 4-phosphate + D-Xylulose 5-phosphate (R01067, EC 2.2.1.1). Catalysed by transketolase: O23A_p0358.
2. D-Erythrose 4-phosphate + D-Fructose 6-phosphate <=> Sedoheptulose 7-phosphate + D-Glyceraldehyde 3-phosphate. Sedoheptulose 7-phosphate + D-Glyceraldehyde 3-phosphate <=> D-Erythrose 4-phosphate + D-Fructose 6-phosphate (R08575, EC 2.2.1.2). Catalysed by transaldolase: O23A_p0342.
3. Sedoheptulose 7-phosphate + D-Glyceraldehyde 3-phosphate <=> D-Ribose 5-phosphate + D-Xylulose 5-phosphate (R01641, EC 2.2.1.1). Catalysed by transketolase: O23A_p0358.
4. D-Xylulose 5-phosphate <=> D-Ribulose 5-phosphate. D-Ribulose 5-phosphate <=> D-Xylulose 5-phosphate (R01529, EC 5.1.3.1). Catalysed by ribulose-phosphate 3-epimerase: O23A_p0302.
5. D-Ribulose 5-phosphate <=> D-Ribose 5-phosphate. D-Ribose 5-phosphate <=> D-Ribulose 5-phosphate (R01056, EC 5.3.1.6). Catalysed by ribose 5-phosphate isomerase A: O23A_p0864.

[Reaction sequence 38]
1. Pantothenate <=> D-4'-Phosphopantothenate. ATP + Pantothenate <=> ADP + D-4'-Phosphopantothenate (R03018, EC 2.7.1.33). Catalysed by type I pantothenate kinase: O23A_p3981.
2. D-4'-Phosphopantothenate <=> (R)-4'-Phosphopantothenoyl-L-cysteine. CTP + D-4'-Phosphopantothenate + L-Cysteine <=> CMP + Diphosphate + (R)-4'-Phosphopantothenoyl-L-cysteine (R04231, EC 6.3.2.5). Catalysed by phosphopantothenoylcysteine decarboxylase / phosphopantothenate---cysteine ligase: O23A_p3542.
3. (R)-4'-Phosphopantothenoyl-L-cysteine <=> Pantetheine 4'-phosphate. (R)-4'-Phosphopantothenoyl-L-cysteine <=> Pantetheine 4'-phosphate + CO2 (R03269, EC 4.1.1.36). Catalysed by phosphopantothenoylcysteine decarboxylase / phosphopantothenate---cysteine ligase: O23A_p3542.
4. Pantetheine 4'-phosphate <=> Dephospho-CoA. ATP + Pantetheine 4'-phosphate <=> Diphosphate + Dephospho-CoA (R03035, EC 2.7.7.3). Catalysed by pantetheine-phosphate adenylyltransferase: O23A_p3535.
5. Dephospho-CoA <=> CoA. ATP + Dephospho-CoA <=> ADP + CoA (R00130, EC 2.7.1.24). Catalysed by dephospho-CoA kinase: O23A_p3223.

[Reaction sequence 39]
1. Pimeloyl-[acyl-carrier protein] <=> 8-Amino-7-oxononanoate. Pimeloyl-[acyl-carrier protein] + L-Alanine <=> 8-Amino-7-oxononanoate + Acyl-carrier protein + CO2 (R10124, EC 2.3.1.47). Catalysed by 8-amino-7-oxononanoate synthase: O23A_p2083.
2. New starting compound: Pimeloyl-CoA <=> 8-Amino-7-oxononanoate. Pimeloyl-CoA + L-Alanine <=> 8-Amino-7-oxononanoate + CoA + CO2 (R03210, EC 2.3.1.47). Catalysed by 8-amino-7-oxononanoate synthase: O23A_p2083.
3. 8-Amino-7-oxononanoate <=> 7,8-Diaminononanoate. S-Adenosyl-L-methionine + 8-Amino-7-oxononanoate <=> S-Adenosyl-4-methylthio-2-oxobutanoate + 7,8-Diaminononanoate (R03231, EC 2.6.1.62). Catalysed by adenosylmethionine---8-amino-7-oxononanoate aminotransferase: O23A_p2085.
4. 7,8-Diaminononanoate <=> Dethiobiotin. ATP + 7,8-Diaminononanoate + CO2 <=> ADP + Orthophosphate + Dethiobiotin (R03182, EC 6.3.3.3). Catalysed by dethiobiotin synthetase: O23A_p2081.
5. Dethiobiotin <=> Biotin. Dethiobiotin + Sulfur donor + 2 S-Adenosyl-L-methionine + 2 e- + 2 H+ <=> Biotin + 2 L-Methionine + 2 5'-Deoxyadenosine (R01078, EC 2.8.1.6). Catalysed by biotin synthase: O23A_p2084.

[Reaction sequence 40]
1. GTP <=> (8S)-3',8-Cyclo-7,8-dihydroguanosine 5'-triphosphate. GTP + S-Adenosyl-L-methionine + Reduced acceptor <=> (8S)-3',8-Cyclo-7,8-dihydroguanosine 5'-triphosphate + 5'-Deoxyadenosine + L-Methionine + Acceptor (R09394, EC 4.1.99.22). Catalysed by GTP 3',8-cyclase: O23A_p1985.
2. (8S)-3',8-Cyclo-7,8-dihydroguanosine 5'-triphosphate <=> Precursor Z. (8S)-3',8-Cyclo-7,8-dihydroguanosine 5'-triphosphate + H2O <=> Precursor Z + Diphosphate (R11372, EC 4.6.1.17). Catalysed by cyclic pyranopterin monophosphate synthase: O23A_p1976.
3. Precursor Z <=> Molybdopterin. Precursor Z + 2 Thiocarboxy-[sulfur-carrier protein] <=> Molybdopterin + 2 Sulfur-carrier protein (R09395, EC 2.8.1.12). Catalysed by molybdopterin synthase catalytic subunit: O23A_p1972.
4. Molybdopterin <=> Adenylated molybdopterin. ATP + Molybdopterin <=> Diphosphate + Adenylated molybdopterin (R09726, EC 2.7.7.75). Catalysed by molybdopterin adenylyltransferase: O23A_p1977; molybdopterin adenylyltransferase: O23A_p0104.
5. Adenylated molybdopterin <=> Molybdoenzyme molybdenum cofactor. Adenylated molybdopterin + Molybdate <=> Molybdoenzyme molybdenum cofactor + AMP + H2O (R09735, EC 2.10.1.1). Catalysed by molybdopterin molybdotransferase: O23A_p1966, O23A_p2372.

[Reaction sequence 41]
1. L-Glutamate <=> 4-Aminobutanoate. L-Glutamate <=> 4-Aminobutanoate + CO2 (R00261, EC 4.1.1.15). Catalysed by glutamate decarboxylase: O23A_p4543.
2. 4-Aminobutanoate <=> Succinate semialdehyde. 4-Aminobutanoate + 2-Oxoglutarate <=> Succinate semialdehyde + L-Glutamate (R01648, EC 2.6.1.19). Catalysed by 4-aminobutyrate aminotransferase / (S)-3-amino-2-methylpropionate transaminase / 5-aminovalerate transaminase: O23A_p2287.
3. Succinate semialdehyde <=> Succinate. Succinate semialdehyde + NAD+ + H2O <=> Succinate + NADH + H+ (R00713, EC 1.2.1.16). Catalysed by succinate-semialdehyde dehydrogenase / glutarate-semialdehyde dehydrogenase: O23A_p2286. Alternatively: Succinate semialdehyde + NADP+ + H2O <=> Succinate + NADPH + H+ (R00714, EC 1.2.1.16, 1.2.1.79). Catalysed by succinate-semialdehyde dehydrogenase / glutarate-semialdehyde dehydrogenase: O23A_p2286.

[Reaction sequence 42]
1. IMP <=> N6-(1,2-Dicarboxyethyl)-AMP. GTP + IMP + L-Aspartate <=> GDP + Orthophosphate + N6-(1,2-Dicarboxyethyl)-AMP (R01135, EC 6.3.4.4). Catalysed by adenylosuccinate synthase: O23A_p2402.
2. N6-(1,2-Dicarboxyethyl)-AMP <=> AMP. N6-(1,2-Dicarboxyethyl)-AMP <=> Fumarate + AMP (R01083, EC 4.3.2.2). Catalysed by adenylosuccinate lyase: O23A_p0607.
3. AMP <=> ADP. ATP + AMP <=> 2 ADP (R00127, EC 2.7.4.3). Catalysed by adenylate kinase: O23A_p1116.
4. ADP <=> ATP. ATP + NDP <=> ADP + Nucleoside triphosphate (R00331, EC 2.7.4.6). Catalysed by nucleoside-diphosphate kinase: O23A_p1802.

[Reaction sequence 43]
1. D-Ribulose 5-phosphate <=> D-Arabinose 5-phosphate. D-Arabinose 5-phosphate <=> D-Ribulose 5-phosphate (R01530, EC 5.3.1.13). Catalysed by arabinose-5-phosphate isomerase: O23A_p3280.
2. D-Arabinose 5-phosphate <=> 3-Deoxy-D-manno-octulosonate 8-phosphate. 3-Deoxy-D-manno-octulosonate 8-phosphate + Orthophosphate <=> Phosphoenolpyruvate + D-Arabinose 5-phosphate + H2O (R03254, EC 2.5.1.55). Catalysed by 2-dehydro-3-deoxyphosphooctonate aldolase (KDO 8-P synthase): O23A_p0336.
3. 3-Deoxy-D-manno-octulosonate 8-phosphate <=> 3-Deoxy-D-manno-octulosonate. 3-Deoxy-D-manno-octulosonate 8-phosphate + H2O <=> 3-Deoxy-D-manno-octulosonate + Orthophosphate (R03350, EC 3.1.3.45). Catalysed by 3-deoxy-D-manno-octulosonate 8-phosphate phosphatase (KDO 8-P phosphatase): O23A_p3279.
4. 3-Deoxy-D-manno-octulosonate <=> CMP-3-deoxy-D-manno-octulosonate. CTP + 3-Deoxy-D-manno-octulosonate <=> Diphosphate + CMP-3-deoxy-D-manno-octulosonate (R03351, EC 2.7.7.38). Catalysed by 3-deoxy-manno-octulosonate cytidylyltransferase (CMP-KDO synthetase): O23A_p0770.

[Reaction sequence 44]
1. Tetrahydrofolate <=> 5,10-Methylenetetrahydrofolate. 5,10-Methylenetetrahydrofolate + Glycine + H2O <=> Tetrahydrofolate + L-Serine (R00945, EC 2.1.2.1). Catalysed by glycine hydroxymethyltransferase: O23A_p0150.
2. 5,10-Methylenetetrahydrofolate <=> 5,10-Methenyltetrahydrofolate. 5,10-Methylenetetrahydrofolate + NADP+ <=> 5,10-Methenyltetrahydrofolate + NADPH (R01220, EC 1.5.1.5). Catalysed by methylenetetrahydrofolate dehydrogenase (NADP+) / methenyltetrahydrofolate cyclohydrolase: O23A_p1722.
3. 5,10-Methenyltetrahydrofolate <=> 10-Formyltetrahydrofolate. 5,10-Methenyltetrahydrofolate + H2O <=> 10-Formyltetrahydrofolate + H+ (R01655, EC 3.5.4.9). Catalysed by methylenetetrahydrofolate dehydrogenase (NADP+) / methenyltetrahydrofolate cyclohydrolase: O23A_p1722.
4. 10-Formyltetrahydrofolate <=> Tetrahydrofolate. Tetrahydrofolate + Formate + ATP <=> ADP + Orthophosphate + 10-Formyltetrahydrofolate (R00943, EC 6.3.4.3). Catalysed by formate--tetrahydrofolate ligase: O23A_p1963.

[Reaction sequence 45 (genes listed for only part of it)]
1. L-Histidine <=> Urocanate. L-Histidine <=> Urocanate + Ammonia (R01168, EC 4.3.1.3). Catalysed by histidine ammonia-lyase: O23A_p0093, O23A_p4043.
2. Urocanate <=> 4-Imidazolone-5-propanoate. 4-Imidazolone-5-propanoate <=> Urocanate + H2O (R02914, EC 4.2.1.49). Catalysed by urocanate hydratase: O23A_p4042.
3. 4-Imidazolone-5-propanoate <=> N-Formimino-L-glutamate. 4-Imidazolone-5-propanoate + H2O <=> N-Formimino-L-glutamate (R02288, EC 3.5.2.7). Catalysed by imidazolonepropionase: O23A_p4040.
4. N-Formimino-L-glutamate <=> N-Formyl-L-glutamate. Reaction R02286. No gene is listed for this step.
5. N-Formyl-L-glutamate <=> L-Glutamate. Reaction R00525. No gene is listed for this step.
- Alternative to steps 4-5: N-Formimino-L-glutamate <=> L-Glutamate. N-Formimino-L-glutamate + H2O <=> L-Glutamate + Formamide (R02285, EC 3.5.3.8). Catalysed by formiminoglutamase: O23A_p4041.

[Reaction sequence 46]
1. Sulfate <=> Adenylyl sulfate. ATP + Sulfate <=> Diphosphate + Adenylyl sulfate (R00529, EC 2.7.7.4). Catalysed by sulfate adenylyltransferase subunit 1: O23A_p4426; sulfate adenylyltransferase subunit 2: O23A_p4425.
2. Adenylyl sulfate <=> 3'-Phosphoadenylyl sulfate. ATP + Adenylyl sulfate <=> ADP + 3'-Phosphoadenylyl sulfate (R00509, EC 2.7.1.25). Catalysed by adenylylsulfate kinase: O23A_p4429.
3. 3'-Phosphoadenylyl sulfate <=> Sulfite. Thioredoxin + 3'-Phosphoadenylyl sulfate <=> Thioredoxin disulfide + Sulfite + Adenosine 3',5'-bisphosphate (R02021, EC 1.8.4.8). Catalysed by phosphoadenosine phosphosulfate reductase: O23A_p0113.
4. Sulfite <=> Hydrogen sulfide. Hydrogen sulfide + 3 NADP+ + 3 H2O <=> Sulfite + 3 NADPH + 3 H+ (R00858, EC 1.8.1.2). Catalysed by sulfite reductase (NADPH) flavoprotein alpha-component: O23A_p0115; sulfite reductase (NADPH) hemoprotein beta-component: O23A_p0114.

[Reaction sequence 47]
1. alpha-D-Glucose <=> alpha-D-Glucose 6-phosphate. Reaction R01786 (O23A_p0526), as in step 1 of reaction sequence 7. Alternatively: Reaction R02189 (O23A_p2746), as in step 1 of reaction sequence 7.
2. alpha-D-Glucose 6-phosphate <=> D-Glucose 1-phosphate. D-Glucose 1-phosphate <=> alpha-D-Glucose 6-phosphate (R00959, EC 5.4.2.2). Catalysed by phosphoglucomutase: O23A_p2033.
3. D-Glucose 1-phosphate <=> UDP-glucose. UTP + D-Glucose 1-phosphate <=> Diphosphate + UDP-glucose (R00289, EC 2.7.7.9). Catalysed by UTP--glucose-1-phosphate uridylyltransferase: O23A_p4538.

[Reaction sequence 48]
1. Glycine + Lipoylprotein <=> [Protein]-S8-aminomethyldihydrolipoyllysine + CO2 (R03425, EC 1.4.4.2). Catalysed by glycine cleavage system P protein (glycine dehydrogenase): O23A_p1829.
2. [Protein]-S8-aminomethyldihydrolipoyllysine + Tetrahydrofolate <=> Dihydrolipoylprotein + 5,10-Methylenetetrahydrofolate + Ammonia (R04125, EC 2.1.2.10). Catalysed by glycine cleavage system T protein (aminomethyltransferase): O23A_p1831.
3. Dihydrolipoylprotein <=> Lipoylprotein. Dihydrolipoylprotein + NAD+ <=> Lipoylprotein + NADH + H+ (R03815, EC 1.8.1.4). Catalysed by dihydrolipoyl dehydrogenase: O23A_p3211.
4. From the substrate of step 2: Glycine + Tetrahydrofolate <=> Ammonia + 5,10-Methylenetetrahydrofolate. Glycine + Tetrahydrofolate + NAD+ <=> 5,10-Methylenetetrahydrofolate + Ammonia + CO2 + NADH + H+ (R01221, EC 1.4.1.27). Catalysed by glycine cleavage system P protein (glycine dehydrogenase): O23A_p1829; dihydrolipoyl dehydrogenase: O23A_p3211; glycine cleavage system T protein (aminomethyltransferase): O23A_p1831; glycine cleavage system H protein: O23A_p1830.

[Reaction sequence 49]
1. D-Galactose <=> alpha-D-Galactose (R10619, EC 5.1.3.3). Catalysed by aldose 1-epimerase: O23A_p3910.
2. alpha-D-Galactose <=> alpha-D-Galactose 1-phosphate. ATP + alpha-D-Galactose <=> ADP + alpha-D-Galactose 1-phosphate (R01092, EC 2.7.1.6). Catalysed by galactokinase: O23A_p3912.
3. alpha-D-Galactose 1-phosphate + UDP-glucose <=> UDP-alpha-D-galactose + D-Glucose 1-phosphate. UDP-glucose + alpha-D-Galactose 1-phosphate <=> D-Glucose 1-phosphate + UDP-alpha-D-galactose (R00955, EC 2.7.7.12). Catalysed by UDPglucose--hexose-1-phosphate uridylyltransferase: O23A_p3913.
4. UDP-alpha-D-galactose <=> UDP-glucose. UDP-glucose <=> UDP-alpha-D-galactose (R00291, EC 5.1.3.2). Catalysed by UDP-glucose 4-epimerase: O23A_p2510, O23A_p3914.

[Reaction sequence 50]
1. Nitrate <=> Nitrite. Nitrite + Acceptor + H2O <=> Nitrate + Reduced acceptor (R00798, EC 1.7.99.-). Catalysed by assimilatory nitrate reductase catalytic subunit: O23A_p0067; nitrate reductase (cytochrome): O23A_p1982; nitrate reductase (cytochrome), electron transfer subunit: O23A_p1979. Alternatively: 2 Ferrocytochrome + Nitrate <=> 2 Ferricytochrome + Nitrite + H2O (R03071, EC 1.9.6.1). Catalysed by nitrate reductase (cytochrome): O23A_p1982.
2. Nitrite <=> Ammonia. Ammonia + 3 NAD+ + 2 H2O <=> Nitrite + 3 NADH + 3 H+ (R00787, EC 1.7.1.15). Catalysed by nitrite reductase (NADH) large subunit: O23A_p0073, O23A_p3898; nitrite reductase (NADH) small subunit: O23A_p0074, O23A_p3896. Alternatively: Ammonia + 2 H2O + 6 Ferricytochrome c <=> Nitrite + 6 Ferrocytochrome c + 6 H+ (R05712, EC 1.7.2.2). Catalysed by nitrite reductase (cytochrome c-552): O23A_p1605.

[Reaction sequence 51]
1. 3-Methyl-2-oxobutanoic acid + Acetyl-CoA <=> alpha-Isopropylmalate. alpha-Isopropylmalate + CoA <=> Acetyl-CoA + 3-Methyl-2-oxobutanoic acid + H2O (R01213, EC 2.3.3.13). Catalysed by 2-isopropylmalate synthase: O23A_p0874, O23A_p2783.
2. alpha-Isopropylmalate => (2R,3S)-3-Isopropylmalate. alpha-Isopropylmalate <=> 2-Isopropylmaleate + H2O (R03968, EC 4.2.1.33). Catalysed by 3-isopropylmalate/(R)-2-methylmalate dehydratase large subunit: O23A_p2785; 3-isopropylmalate/(R)-2-methylmalate dehydratase small subunit: O23A_p2786. Then: (2R,3S)-3-Isopropylmalate <=> 2-Isopropylmaleate + H2O (R04001, EC 4.2.1.33). Catalysed by 3-isopropylmalate/(R)-2-methylmalate dehydratase large subunit: O23A_p2785; 3-isopropylmalate/(R)-2-methylmalate dehydratase small subunit: O23A_p2786.
3. (2R,3S)-3-Isopropylmalate <=> 4-Methyl-2-oxopentanoate. (2R,3S)-3-Isopropylmalate + NAD+ <=> (2S)-2-Isopropyl-3-oxosuccinate + NADH + H+ (R04426, EC 1.1.1.85). Catalysed by 3-isopropylmalate dehydrogenase: O23A_p2784. Then: 4-Methyl-2-oxopentanoate + CO2 <=> (2S)-2-Isopropyl-3-oxosuccinate (R01652). Non-enzymatic.

[Reaction sequence 52 (genes listed for only part of it)]
1. Acetyl-CoA <=> Malonyl-CoA. ATP + Acetyl-CoA + HCO3- <=> ADP + Orthophosphate + Malonyl-CoA (R00742, EC 6.4.1.2). Catalysed by acetyl-CoA carboxylase, biotin carboxylase subunit: O23A_p0137; acetyl-CoA carboxylase carboxyl transferase subunit alpha: O23A_p2427; acetyl-CoA carboxylase carboxyl transferase subunit beta: O23A_p0923; acetyl-CoA carboxylase biotin carboxyl carrier protein: O23A_p0138.
2. Malonyl-CoA <=> Malonyl-[acyl-carrier protein]. Malonyl-CoA + Acyl-carrier protein <=> CoA + Malonyl-[acyl-carrier protein] (R01626, EC 2.3.1.39). Catalysed by [acyl-carrier-protein] S-malonyltransferase: O23A_p1437.
3. From the substrate of step 1: Acetyl-CoA <=> Acetyl-[acyl-carrier protein]. Reaction R01624. No gene is listed for this step.
4. Acetyl-[acyl-carrier protein] + Malonyl-[acyl-carrier protein] <=> Acetoacetyl-[acp]. Reaction R04355 (O23A_p0099, O23A_p1651, O23A_p0102, O23A_p1434), as in step 1 of reaction sequence 1.
- Alternative to steps 3-4: Acetyl-CoA + Malonyl-[acyl-carrier protein] <=> Acetoacetyl-[acp]. Acetyl-CoA + Malonyl-[acyl-carrier protein] <=> Acetoacetyl-[acp] + CoA + CO2 (R10707, EC 2.3.1.180). Catalysed by 3-oxoacyl-[acyl-carrier-protein] synthase III: O23A_p1438, O23A_p2565.

[Reaction sequence 53]
1. Pyruvate + Thiamin diphosphate => 2-(alpha-Hydroxyethyl)thiamine diphosphate. Pyruvate + Thiamin diphosphate <=> 2-(alpha-Hydroxyethyl)thiamine diphosphate + CO2 (R00014, EC 1.2.4.1, 2.2.1.6). Catalysed by pyruvate dehydrogenase E1 component: O23A_p3213; acetolactate synthase I/II/III large subunit: O23A_p2496, O23A_p2777, O23A_p3812; acetolactate synthase I/III small subunit: O23A_p2776; acetolactate synthase II small subunit: O23A_p3813.
2. 2-(alpha-Hydroxyethyl)thiamine diphosphate + Enzyme N6-(lipoyl)lysine <=> [Dihydrolipoyllysine-residue acetyltransferase] S-acetyldihydrolipoyllysine + Thiamin diphosphate (R03270, EC 1.2.4.1). Catalysed by pyruvate dehydrogenase E1 component: O23A_p3213.
3. [Dihydrolipoyllysine-residue acetyltransferase] S-acetyldihydrolipoyllysine => Acetyl-CoA + Enzyme N6-(dihydrolipoyl)lysine. Acetyl-CoA + Enzyme N6-(dihydrolipoyl)lysine <=> CoA + [Dihydrolipoyllysine-residue acetyltransferase] S-acetyldihydrolipoyllysine (R02569, EC 2.3.1.12). Catalysed by pyruvate dehydrogenase E2 component (dihydrolipoyllysine-residue acetyltransferase): O23A_p3212.
- Alternative to steps 1-3: Pyruvate <=> Acetyl-CoA. Pyruvate + CoA + NAD+ <=> Acetyl-CoA + CO2 + NADH + H+ (R00209, EC 1.2.1.104). Catalysed by pyruvate dehydrogenase E1 component: O23A_p3213; dihydrolipoyl dehydrogenase: O23A_p3211; pyruvate dehydrogenase E2 component (dihydrolipoyllysine-residue acetyltransferase): O23A_p3212. Alternatively: 2 Reduced ferredoxin + Acetyl-CoA + CO2 + 2 H+ <=> 2 Oxidized ferredoxin + Pyruvate + CoA (R01196, EC 1.2.7.1). Catalysed by pyruvate-ferredoxin/flavodoxin oxidoreductase: O23A_p0313, O23A_p2076. Alternatively: Pyruvate + CoA + Oxidized flavodoxin <=> Acetyl-CoA + CO2 + Reduced flavodoxin (R10866, EC 1.2.8.1). Catalysed by pyruvate-ferredoxin/flavodoxin oxidoreductase: O23A_p0313, O23A_p2076.
4. Enzyme N6-(dihydrolipoyl)lysine <=> Enzyme N6-(lipoyl)lysine. Reaction R07618 (O23A_p3211), as in step 6 of reaction sequence 4.

[Reaction sequence 54]
1. D-Glucose 1-phosphate <=> dTDP-glucose. dTTP + D-Glucose 1-phosphate <=> Diphosphate + dTDP-glucose (R02328, EC 2.7.7.24). Catalysed by glucose-1-phosphate thymidylyltransferase: O23A_p0654.
2. dTDP-glucose <=> dTDP-4-oxo-6-deoxy-D-glucose. dTDP-glucose <=> dTDP-4-oxo-6-deoxy-D-glucose + H2O (R06513, EC 4.2.1.46). Catalysed by dTDP-glucose 4,6-dehydratase: O23A_p0653.
3. dTDP-4-oxo-6-deoxy-D-glucose <=> dTDP-4-dehydro-beta-L-rhamnose (R06514, EC 5.1.3.13). Catalysed by dTDP-4-dehydrorhamnose 3,5-epimerase: O23A_p0672.
4. dTDP-4-dehydro-beta-L-rhamnose <=> dTDP-L-rhamnose. dTDP-L-rhamnose + NADP+ <=> dTDP-4-dehydro-beta-L-rhamnose + NADPH + H+ (R02777, EC 1.1.1.133). Catalysed by dTDP-4-dehydrorhamnose reductase: O23A_p0670.

[Reaction sequence 55 (genes listed for only part of it)]
1. D-Glucose 1-phosphate <=> UDP-glucose. Reaction R00289 (O23A_p4538), as in step 3 of reaction sequence 47.
2. UDP-glucose <=> Amylose. Reaction R00292. No gene is listed for this step.
3. From the substrate of step 1: D-Glucose 1-phosphate <=> ADP-glucose. ATP + D-Glucose 1-phosphate <=> Diphosphate + ADP-glucose (R00948, EC 2.7.7.27). Catalysed by glucose-1-phosphate adenylyltransferase: O23A_p0854, O23A_p1124, O23A_p3155.
4. ADP-glucose <=> Amylose. ADP-glucose + Amylose <=> ADP + Amylose (R02421, EC 2.4.1.21). Catalysed by starch synthase: O23A_p3156.
5. Amylose <=> Starch (R02110, EC 2.4.1.18). Catalysed by 1,4-alpha-glucan branching enzyme: O23A_p2839.

[Reaction sequence 56]
1. Octanoyl-[acp] <=> [Lipoyl-carrier protein E2]-N6-octanoyl-L-lysine. Octanoyl-[acp] + Lipoyl-carrier protein E2 <=> [Lipoyl-carrier protein E2]-N6-octanoyl-L-lysine + Acyl-carrier protein (R12427, EC 2.3.1.181). Catalysed by lipoyl(octanoyl) transferase: O23A_p0225.
2. [Lipoyl-carrier protein E2]-N6-octanoyl-L-lysine <=> Enzyme N6-(dihydrolipoyl)lysine. [Lipoyl-carrier protein E2]-N6-octanoyl-L-lysine + [Fe-S] cluster scaffold protein carrying a [4Fe-4S]2+ cluster + 2 S-Adenosyl-L-methionine + 2 Reduced [2Fe-2S] ferredoxin + 8 H+ <=> Enzyme N6-(dihydrolipoyl)lysine + [Fe-S] cluster scaffold protein + 2 Hydrogen sulfide + 4 Fe2+ + 2 L-Methionine + 2 5'-Deoxyadenosine + 2 Oxidized [2Fe-2S] ferredoxin (R12423, EC 2.8.1.8). Catalysed by lipoyl synthase: O23A_p0223.
3. From the substrate of step 1: Octanoyl-[acp] <=> [Glycine cleavage system H]-N6-octanoyl-L-lysine. Octanoyl-[acp] + Glycine cleavage system H <=> [Glycine cleavage system H]-N6-octanoyl-L-lysine + Acyl-carrier protein (R12428, EC 2.3.1.181). Catalysed by lipoyl(octanoyl) transferase: O23A_p0225.
4. [Glycine cleavage system H]-N6-octanoyl-L-lysine <=> Dihydrolipoylprotein. [Glycine cleavage system H]-N6-octanoyl-L-lysine + [Fe-S] cluster scaffold protein carrying a [4Fe-4S]2+ cluster + 2 S-Adenosyl-L-methionine + 2 Reduced [2Fe-2S] ferredoxin + 8 H+ <=> Dihydrolipoylprotein + [Fe-S] cluster scaffold protein + 2 Hydrogen sulfide + 4 Fe2+ + 2 L-Methionine + 2 5'-Deoxyadenosine + 2 Oxidized [2Fe-2S] ferredoxin (R12424, EC 2.8.1.8). Catalysed by lipoyl synthase: O23A_p0223.

[Reaction sequence 57]
1. 1,6-Anhydro-N-acetyl-beta-muramate <=> N-Acetylmuramic acid 6-phosphate. ATP + 1,6-Anhydro-N-acetyl-beta-muramate + H2O <=> ADP + N-Acetylmuramic acid 6-phosphate (R12755, EC 2.7.1.170). Catalysed by anhydro-N-acetylmuramic acid kinase: O23A_p0362.
2. N-Acetylmuramic acid 6-phosphate <=> N-Acetylmuramate. N-Acetylmuramic acid 6-phosphate + H2O <=> N-Acetylmuramate + Orthophosphate (R11785, EC 3.1.3.105). Catalysed by N-acetyl-D-muramate 6-phosphate phosphatase: O23A_p1341.
3. N-Acetylmuramate <=> N-Acetylmuramic acid alpha-1-phosphate. N-Acetylmuramate + ATP <=> N-Acetylmuramic acid alpha-1-phosphate + ADP (R11024, EC 2.7.1.221). Catalysed by N-acetylmuramate 1-kinase: O23A_p2715.
4. N-Acetylmuramic acid alpha-1-phosphate <=> UDP-N-acetylmuramate. N-Acetylmuramic acid alpha-1-phosphate + UTP <=> UDP-N-acetylmuramate + Diphosphate (R11025, EC 2.7.7.99). Catalysed by N-acetyl-alpha-D-muramate 1-phosphate uridylyltransferase: O23A_p2714.

[Reaction sequence 58]
1. 3-Phospho-D-glycerate <=> 3-Phosphonooxypyruvate. 3-Phospho-D-glycerate + NAD+ <=> 3-Phosphonooxypyruvate + NADH + H+ (R01513, EC 1.1.1.95). Catalysed by D-3-phosphoglycerate dehydrogenase / 2-oxoglutarate reductase: O23A_p0863.
2. 3-Phosphonooxypyruvate <=> O-Phospho-L-serine. O-Phospho-L-serine + 2-Oxoglutarate <=> 3-Phosphonooxypyruvate + L-Glutamate (R04173, EC 2.6.1.52). Catalysed by phosphoserine aminotransferase: O23A_p1149.
3. O-Phospho-L-serine <=> L-Serine. O-Phospho-L-serine + H2O <=> L-Serine + Orthophosphate (R00582, EC 3.1.3.3). Catalysed by phosphoserine phosphatase: O23A_p4302.

[Reaction sequence 59]
1. Chorismate <=> Prephenate (R01715, EC 5.4.99.5). Catalysed by chorismate mutase / prephenate dehydratase: O23A_p2533; chorismate mutase / prephenate dehydrogenase: O23A_p1910.
2. Prephenate <=> Phenylpyruvate. Prephenate <=> Phenylpyruvate + H2O + CO2 (R01373, EC 4.2.1.51). Catalysed by chorismate mutase / prephenate dehydratase: O23A_p2533.
3. Phenylpyruvate <=> L-Phenylalanine. L-Phenylalanine + 2-Oxoglutarate <=> Phenylpyruvate + L-Glutamate (R00694, EC 2.6.1.1, 2.6.1.57, 2.6.1.9). Catalysed by aspartate aminotransferase: O23A_p0762; histidinol-phosphate aminotransferase: O23A_p1484; aromatic-amino-acid transaminase: O23A_p3019.

[Reaction sequence 60]
1. L-Glutamate <=> L-Glutamyl 5-phosphate. ATP + L-Glutamate <=> ADP + L-Glutamyl 5-phosphate (R00239, EC 2.7.2.11). Catalysed by glutamate 5-kinase: O23A_p0060.
2. L-Glutamyl 5-phosphate <=> L-Glutamate 5-semialdehyde. L-Glutamate 5-semialdehyde + Orthophosphate + NADP+ <=> L-Glutamyl 5-phosphate + NADPH + H+ (R03313, EC 1.2.1.41). Catalysed by glutamate-5-semialdehyde dehydrogenase: O23A_p0061.
3. L-Glutamate 5-semialdehyde <=> (S)-1-Pyrroline-5-carboxylate. L-Glutamate 5-semialdehyde <=> (S)-1-Pyrroline-5-carboxylate + H2O (R03314). Non-enzymatic.
4. (S)-1-Pyrroline-5-carboxylate <=> L-Proline. L-Proline + NADP+ <=> (S)-1-Pyrroline-5-carboxylate + NADPH + H+ (R01251, EC 1.5.1.2). Catalysed by pyrroline-5-carboxylate reductase: O23A_p4324.

[Reaction sequence 61]
1. Choline <=> Betaine aldehyde. Choline + Acceptor <=> Betaine aldehyde + Reduced acceptor (R01025, EC 1.1.99.1). Catalysed by choline dehydrogenase: O23A_p0020.
2. Betaine aldehyde <=> Betaine. Betaine aldehyde + NAD+ + H2O <=> Betaine + NADH + 2 H+ (R02565, EC 1.2.1.8). Catalysed by betaine-aldehyde dehydrogenase: O23A_p0019. Alternatively: Betaine aldehyde + NADP+ + H2O <=> Betaine + NADPH + 2 H+ (R02566, EC 1.2.1.8). Catalysed by betaine-aldehyde dehydrogenase: O23A_p0019.

[Reaction sequence 62]
1. Phosphatidate <=> CDP-diacylglycerol. CTP + Phosphatidate <=> Diphosphate + CDP-diacylglycerol (R01799, EC 2.7.7.41). Catalysed by phosphatidate cytidylyltransferase: O23A_p2439.
2. CDP-diacylglycerol <=> Phosphatidylserine. CDP-diacylglycerol + L-Serine <=> CMP + Phosphatidylserine (R01800, EC 2.7.8.8). Catalysed by CDP-diacylglycerol---serine O-phosphatidyltransferase: O23A_p3418.
3. Phosphatidylserine <=> Phosphatidylethanolamine. Phosphatidylserine <=> Phosphatidylethanolamine + CO2 (R02055, EC 4.1.1.65). Catalysed by phosphatidylserine decarboxylase: O23A_p0031, O23A_p3936.

[Reaction sequence 63]
1. Carbamoyl phosphate + L-Ornithine <=> L-Citrulline. Carbamoyl phosphate + L-Ornithine <=> Orthophosphate + L-Citrulline (R01398, EC 2.1.3.3). Catalysed by ornithine carbamoyltransferase: O23A_p3065, O23A_p3929.
2. L-Citrulline + L-Aspartate <=> N-(L-Arginino)succinate. ATP + L-Citrulline + L-Aspartate <=> AMP + Diphosphate + N-(L-Arginino)succinate (R01954, EC 6.3.4.5). Catalysed by argininosuccinate synthase: O23A_p3064.
3. N-(L-Arginino)succinate <=> L-Arginine + Fumarate. N-(L-Arginino)succinate <=> Fumarate + L-Arginine (R01086, EC 4.3.2.1). Catalysed by argininosuccinate lyase: O23A_p3063.

[Reaction sequence 64]
1. L-Serine <=> O-Acetyl-L-serine. L-Serine + Acetyl-CoA <=> O-Acetyl-L-serine + CoA (R00586, EC 2.3.1.30). Catalysed by serine O-acetyltransferase: O23A_p3509.
2. O-Acetyl-L-serine + Hydrogen sulfide <=> L-Cysteine. O-Acetyl-L-serine + Hydrogen sulfide <=> L-Cysteine + Acetate (R00897, EC 2.5.1.47). Catalysed by cysteine synthase: O23A_p2324.

[Reaction sequence 65]
1. L-Glutamate <=> gamma-L-Glutamyl-L-cysteine. ATP + L-Glutamate + L-Cysteine <=> ADP + Orthophosphate + gamma-L-Glutamyl-L-cysteine (R00894, EC 6.3.2.2). Catalysed by glutamate---cysteine ligase: O23A_p2879.
2. gamma-L-Glutamyl-L-cysteine <=> Glutathione. ATP + gamma-L-Glutamyl-L-cysteine + Glycine <=> ADP + Orthophosphate + Glutathione (R00497, EC 6.3.2.3). Catalysed by glutathione synthase: O23A_p0353; glutathione synthase: O23A_p2940.

[Reaction sequence 66]
1. Acetyl-CoA <=> Acetyl phosphate. Acetyl-CoA + Orthophosphate <=> CoA + Acetyl phosphate (R00230, EC 2.3.1.8). Catalysed by phosphate acetyltransferase: O23A_p2775.
2. Acetyl phosphate <=> Acetate. ATP + Acetate <=> ADP + Acetyl phosphate (R00315, EC 2.7.2.1). Catalysed by acetate kinase: O23A_p2774, O23A_p4406.

[Reaction sequence 67]
1. Starch <=> D-Glucose 1-phosphate. Starch + Orthophosphate <=> Amylose + D-Glucose 1-phosphate (R02111, EC 2.4.1.1). Catalysed by glycogen phosphorylase: O23A_p1573; 4-alpha-glucanotransferase: O23A_p2840; pullulanase: O23A_p3015.

This pathway is Metabolic pathways - Aeromonas salmonicida O23A.
KEGG pathway aeo01100
